A KEGG organism pathway
Organism: Pseudoalteromonas sp. KAN5 (Prokaryotes > Bacteria > other Gammaproteobacteria > Pseudoalteromonas)
Derived from the reference map by orthology, which does not show that the pathway is active here.
Only part of this genome's gene assignments is listed here.

Reaction sequence 1:
1) L-Arginine => Agmatine. L-Arginine <=> Agmatine + CO2 (R00566, EC 4.1.1.19). Catalysed by arginine decarboxylase: cad (KAN5_16560), speA_1 (KAN5_16780), speA_2 (KAN5_30760).
2) Agmatine => Putrescine. Agmatine + H2O <=> Putrescine + Urea (R01157, EC 3.5.3.11). Catalysed by agmatinase: speB (KAN5_16770).
3) New starting compound: S-Adenosyl-L-methionine => S-Adenosylmethioninamine. S-Adenosyl-L-methionine + H+ <=> S-Adenosylmethioninamine + CO2 (R00178, EC 4.1.1.50). Catalysed by S-adenosylmethionine decarboxylase: speD (KAN5_25160).
4) S-Adenosylmethioninamine + Putrescine => Spermidine. S-Adenosylmethioninamine + Putrescine <=> 5'-Methylthioadenosine + Spermidine (R01920, EC 2.5.1.16). Catalysed by spermidine synthase: speE_1 (KAN5_27160), speE_2 (KAN5_30750).

Reaction sequence 2:
1) L-Glutamate => L-Glutamyl 5-phosphate. ATP + L-Glutamate <=> ADP + L-Glutamyl 5-phosphate (R00239, EC 2.7.2.11). Catalysed by glutamate 5-kinase: proB_1 (KAN5_01380), proB_2 (KAN5_24920).
2) L-Glutamyl 5-phosphate => L-Glutamate 5-semialdehyde. L-Glutamate 5-semialdehyde + Orthophosphate + NADP+ <=> L-Glutamyl 5-phosphate + NADPH + H+ (R03313, EC 1.2.1.41). Catalysed by glutamate-5-semialdehyde dehydrogenase: proA (KAN5_24910).
3) L-Glutamate 5-semialdehyde <=> (S)-1-Pyrroline-5-carboxylate. L-Glutamate 5-semialdehyde <=> (S)-1-Pyrroline-5-carboxylate + H2O (R03314). Non-enzymatic.
4) (S)-1-Pyrroline-5-carboxylate <=> L-Proline. L-Proline + NADP+ <=> (S)-1-Pyrroline-5-carboxylate + NADPH + H+ (R01251, EC 1.5.1.2). Catalysed by pyrroline-5-carboxylate reductase: proC (KAN5_21810).

Reaction sequence 3:
1) L-Proline => (S)-1-Pyrroline-5-carboxylate. L-Proline + Quinone <=> (S)-1-Pyrroline-5-carboxylate + Hydroquinone (R01253, EC 1.5.5.2). Catalysed by RHH-type transcriptional regulator, proline utilization regulon repressor / proline dehydrogenase / delta 1-pyrroline-5-carboxylate dehydrogenase: putA_1 (KAN5_22340).
2) (S)-1-Pyrroline-5-carboxylate <=> L-Glutamate 5-semialdehyde. L-Glutamate 5-semialdehyde <=> (S)-1-Pyrroline-5-carboxylate + H2O (R03314). Non-enzymatic.
3) L-Glutamate 5-semialdehyde => L-Glutamate. L-Glutamate 5-semialdehyde + NADP+ + H2O <=> L-Glutamate + NADPH + H+ (R13148, EC 1.2.1.88). Catalysed by RHH-type transcriptional regulator, proline utilization regulon repressor / proline dehydrogenase / delta 1-pyrroline-5-carboxylate dehydrogenase: putA_1.

Reaction sequence 4 (genes listed for only part of it):
1) L-Arginine => N2-Succinyl-L-arginine. Succinyl-CoA + L-Arginine <=> CoA + N2-Succinyl-L-arginine (R00832, EC 2.3.1.109). Catalysed by arginine N-succinyltransferase: astA (KAN5_25200).
2) N2-Succinyl-L-arginine => N2-Succinyl-L-ornithine. Reaction R04189.
3) N2-Succinyl-L-ornithine => N-Succinyl-L-glutamate 5-semialdehyde. Reaction R04217.
4) N-Succinyl-L-glutamate 5-semialdehyde => N-Succinyl-L-glutamate. N-Succinyl-L-glutamate 5-semialdehyde + NAD+ + H2O <=> N-Succinyl-L-glutamate + NADH + H+ (R05049, EC 1.2.1.71). Catalysed by succinylglutamic semialdehyde dehydrogenase: astD (KAN5_25190).
5) N-Succinyl-L-glutamate => L-Glutamate. N-Succinyl-L-glutamate + H2O <=> L-Glutamate + Succinate (R00411, EC 3.5.1.96). Catalysed by succinylglutamate desuccinylase: astE (KAN5_12430).

Further reactions:
* (S)-1-Pyrroline-5-carboxylate <=> L-Proline. L-Proline + NAD+ <=> (S)-1-Pyrroline-5-carboxylate + NADH + H+ (R01248, EC 1.5.1.2). Catalysed by pyrroline-5-carboxylate reductase: proC.
* N-Carbamoylputrescine => Putrescine. N-Carbamoylputrescine + H2O <=> Putrescine + CO2 + Ammonia (R01152, EC 3.5.1.53). Catalysed by N-carbamoylputrescine amidase: aguB (KAN5_09600).
* L-Glutamate 5-semialdehyde => L-Glutamate. L-Glutamate 5-semialdehyde + NAD+ + H2O <=> L-Glutamate + NADH + H+ (R00245, EC 1.2.1.88). Catalysed by RHH-type transcriptional regulator, proline utilization regulon repressor / proline dehydrogenase / delta 1-pyrroline-5-carboxylate dehydrogenase: putA_1.
* (S)-1-Pyrroline-5-carboxylate => L-Glutamate. (S)-1-Pyrroline-5-carboxylate + NAD+ + 2 H2O <=> L-Glutamate + NADH + H+ (R00707, EC 1.2.1.88). Catalysed by RHH-type transcriptional regulator, proline utilization regulon repressor / proline dehydrogenase / delta 1-pyrroline-5-carboxylate dehydrogenase: putA_1.
* L-1-Pyrroline-3-hydroxy-5-carboxylate => Hydroxyproline. Hydroxyproline + NAD+ <=> L-1-Pyrroline-3-hydroxy-5-carboxylate + NADH + H+ (R03291, EC 1.5.1.2). Catalysed by pyrroline-5-carboxylate reductase: proC.
* L-1-Pyrroline-3-hydroxy-5-carboxylate => Hydroxyproline. Hydroxyproline + NADP+ <=> L-1-Pyrroline-3-hydroxy-5-carboxylate + NADPH + H+ (R03293, EC 1.5.1.2). Catalysed by pyrroline-5-carboxylate reductase: proC.
* L-4-Hydroxyglutamate semialdehyde => L-erythro-4-Hydroxyglutamate. L-erythro-4-Hydroxyglutamate + NADH + H+ <=> L-4-Hydroxyglutamate semialdehyde + NAD+ + H2O (R05051, EC 1.2.1.88). Catalysed by RHH-type transcriptional regulator, proline utilization regulon repressor / proline dehydrogenase / delta 1-pyrroline-5-carboxylate dehydrogenase: putA_1.
* L-erythro-4-Hydroxyglutamate => (4R)-4-Hydroxy-2-oxoglutarate. L-erythro-4-Hydroxyglutamate + 2-Oxoglutarate <=> (4R)-4-Hydroxy-2-oxoglutarate + L-Glutamate (R05052, EC 2.6.1.1). Catalysed by aspartate aminotransferase: aspC (KAN5_17500).
* L-1-Pyrroline-3-hydroxy-5-carboxylate => L-erythro-4-Hydroxyglutamate. L-1-Pyrroline-3-hydroxy-5-carboxylate + NAD+ + 2 H2O <=> L-erythro-4-Hydroxyglutamate + NADH + H+ (R04444, EC 1.2.1.88). Catalysed by RHH-type transcriptional regulator, proline utilization regulon repressor / proline dehydrogenase / delta 1-pyrroline-5-carboxylate dehydrogenase: putA_1.
* L-1-Pyrroline-3-hydroxy-5-carboxylate => L-erythro-4-Hydroxyglutamate. L-1-Pyrroline-3-hydroxy-5-carboxylate + NADP+ + 2 H2O <=> L-erythro-4-Hydroxyglutamate + NADPH + H+ (R04445, EC 1.2.1.88). Catalysed by RHH-type transcriptional regulator, proline utilization regulon repressor / proline dehydrogenase / delta 1-pyrroline-5-carboxylate dehydrogenase: putA_1.
* Peptide => L-Proline. Peptide + H2O <=> L-Proline + Peptide (R00135, EC 3.4.11.5). Catalysed by proline iminopeptidase: pip (KAN5_25470).

The pathway described above: Arginine and proline metabolism - Pseudoalteromonas sp. KAN5
KEGG pathway pska00330
Class: Metabolism > Amino acid metabolism

Modules complete in this genome:
* Polyamine biosynthesis, arginine => agmatine => putrescine => spermidine (M00133)
* Proline biosynthesis, glutamate => proline (M00015)
* Proline degradation, proline => glutamate (M00970)
